C_beijerinckii_791 (DriesClose/Validation-PaRMMoSaHN): pinoresinol degradation
Organism: an organism or community that the file does not name
5 reactions and 4 genes.

1. 3-oxoadipate:NAD+ oxidoreductase, EC 1.3.1.32
   H+ + NADH + Maleylacetate → NAD + 3-Oxoadipate  (cytosol)
   Genes: HFBJIN_04055 or HFBJIN_11770 or HFBJIN_13430 or HFBJIN_25270

2. 3-oxoadipate:NADP+ oxidoreductase, EC 1.3.1.32
   H+ + NADPH + Maleylacetate → NADP + 3-Oxoadipate  (cytosol)
   Genes: HFBJIN_04055 or HFBJIN_11770 or HFBJIN_13430 or HFBJIN_25270

3. vanillin:NAD oxidoreductase, EC 1.2.1.67
   H2O + NAD + Vanillin → 2 H+ + NADH + Vanillate  (cytosol)
   Genes: HFBJIN_04055 or HFBJIN_11770 or HFBJIN_13430 or HFBJIN_25270

4. Vanillin: NAD oxidoreductase (34dhbald), EC 1.2.1.67
   H2O + NAD + Protocatechualdehyde ⇌ H+ + NADH + Protocatechuate  (cytosol)
   Genes: HFBJIN_04055 or HFBJIN_11770 or HFBJIN_13430 or HFBJIN_25270

5. maleylacetate reductase, EC 1.3.1.32
   H+ + NADH + 5-Methylmaleylacetate → NAD + 2-Methyl-3-oxoadipate  (cytosol)
   Genes: HFBJIN_04055 or HFBJIN_11770 or HFBJIN_13430 or HFBJIN_25270

Genes: HFBJIN_04055, HFBJIN_11770, HFBJIN_13430, HFBJIN_25270